Fatty acid biosynthesis - Brachyspira pilosicoli B2904
KEGG pathway bpj00061
Organism: Brachyspira pilosicoli B2904 (Prokaryotes > Bacteria > Spirochaetota > Brachyspira)
The steps and any description are KEGG's general ones. This genome's genes are matched to them by orthology.
Class: Metabolism > Lipid metabolism

[Fatty acid biosynthesis, elongation (module M00083, complete in this genome)]
1) Acetyl-[acyl-carrier protein] + Malonyl-[acyl-carrier protein] => Acetoacetyl-[acp]. Acetyl-[acyl-carrier protein] + Malonyl-[acyl-carrier protein] <=> Acetoacetyl-[acp] + CO2 + Acyl-carrier protein (R04355, EC 2.3.1.179). Catalysed by 3-oxoacyl-[acyl-carrier-protein] synthase II: B2904_orf840.
2) Acetoacetyl-[acp] <=> (3R)-3-Hydroxybutanoyl-[acyl-carrier protein]. (3R)-3-Hydroxybutanoyl-[acyl-carrier protein] + NADP+ <=> Acetoacetyl-[acp] + NADPH + H+ (R04533, EC 1.1.1.100). Catalysed by 3-oxoacyl-[acyl-carrier protein] reductase: B2904_orf838.
3) (3R)-3-Hydroxybutanoyl-[acyl-carrier protein] <=> But-2-enoyl-[acyl-carrier protein]. (3R)-3-Hydroxybutanoyl-[acyl-carrier protein] <=> But-2-enoyl-[acyl-carrier protein] + H2O (R04428, EC 4.2.1.59). Catalysed by 3-hydroxyacyl-[acyl-carrier-protein] dehydratase: B2904_orf2158.
4) But-2-enoyl-[acyl-carrier protein] <=> Butyryl-[acp]. Butyryl-[acp] + NAD+ <=> But-2-enoyl-[acyl-carrier protein] + NADH + H+ (R04429, EC 1.3.1.9). Catalysed by enoyl-[acyl-carrier protein] reductase / trans-2-enoyl-CoA reductase (NAD+): B2904_orf534.
5) Butyryl-[acp] + Malonyl-[acyl-carrier protein] => 3-Oxohexanoyl-[acp]. Butyryl-[acp] + Malonyl-[acyl-carrier protein] <=> 3-Oxohexanoyl-[acp] + CO2 + Acyl-carrier protein (R04952, EC 2.3.1.179). Catalysed by 3-oxoacyl-[acyl-carrier-protein] synthase II: B2904_orf840.
6) 3-Oxohexanoyl-[acp] <=> (3R)-3-Hydroxyhexanoyl-[acyl-carrier protein]. (3R)-3-Hydroxyhexanoyl-[acyl-carrier protein] + NADP+ <=> 3-Oxohexanoyl-[acp] + NADPH + H+ (R04953, EC 1.1.1.100). Catalysed by 3-oxoacyl-[acyl-carrier protein] reductase: B2904_orf838.
7) (3R)-3-Hydroxyhexanoyl-[acyl-carrier protein] <=> trans-Hex-2-enoyl-[acp]. (3R)-3-Hydroxyhexanoyl-[acyl-carrier protein] <=> trans-Hex-2-enoyl-[acp] + H2O (R04954, EC 4.2.1.59). Catalysed by 3-hydroxyacyl-[acyl-carrier-protein] dehydratase: B2904_orf2158.
8) trans-Hex-2-enoyl-[acp] <=> Hexanoyl-[acp]. Hexanoyl-[acp] + NAD+ <=> trans-Hex-2-enoyl-[acp] + NADH + H+ (R04955, EC 1.3.1.9). Catalysed by enoyl-[acyl-carrier protein] reductase / trans-2-enoyl-CoA reductase (NAD+): B2904_orf534.
9) Hexanoyl-[acp] + Malonyl-[acyl-carrier protein] => 3-Oxooctanoyl-[acp]. Hexanoyl-[acp] + Malonyl-[acyl-carrier protein] <=> 3-Oxooctanoyl-[acp] + CO2 + Acyl-carrier protein (R04957, EC 2.3.1.179). Catalysed by 3-oxoacyl-[acyl-carrier-protein] synthase II: B2904_orf840.
10) 3-Oxooctanoyl-[acp] <=> (3R)-3-Hydroxyoctanoyl-[acyl-carrier protein]. (3R)-3-Hydroxyoctanoyl-[acyl-carrier protein] + NADP+ <=> 3-Oxooctanoyl-[acp] + NADPH + H+ (R04536, EC 1.1.1.100). Catalysed by 3-oxoacyl-[acyl-carrier protein] reductase: B2904_orf838.
11) (3R)-3-Hydroxyoctanoyl-[acyl-carrier protein] <=> trans-Oct-2-enoyl-[acp]. (3R)-3-Hydroxyoctanoyl-[acyl-carrier protein] <=> trans-Oct-2-enoyl-[acp] + H2O (R04537, EC 4.2.1.59). Catalysed by 3-hydroxyacyl-[acyl-carrier-protein] dehydratase: B2904_orf2158.
12) trans-Oct-2-enoyl-[acp] <=> Octanoyl-[acp]. Octanoyl-[acp] + NAD+ <=> trans-Oct-2-enoyl-[acp] + NADH + H+ (R04958, EC 1.3.1.9). Catalysed by enoyl-[acyl-carrier protein] reductase / trans-2-enoyl-CoA reductase (NAD+): B2904_orf534.
13) Octanoyl-[acp] + Malonyl-[acyl-carrier protein] => 3-Oxodecanoyl-[acp]. Octanoyl-[acp] + Malonyl-[acyl-carrier protein] <=> 3-Oxodecanoyl-[acp] + CO2 + Acyl-carrier protein (R04960, EC 2.3.1.179). Catalysed by 3-oxoacyl-[acyl-carrier-protein] synthase II: B2904_orf840.
14) 3-Oxodecanoyl-[acp] <=> (3R)-3-Hydroxydecanoyl-[acyl-carrier protein]. (3R)-3-Hydroxydecanoyl-[acyl-carrier protein] + NADP+ <=> 3-Oxodecanoyl-[acp] + NADPH (R04534, EC 1.1.1.100). Catalysed by 3-oxoacyl-[acyl-carrier protein] reductase: B2904_orf838.
15) (3R)-3-Hydroxydecanoyl-[acyl-carrier protein] <=> trans-Dec-2-enoyl-[acp]. (3R)-3-Hydroxydecanoyl-[acyl-carrier protein] <=> trans-Dec-2-enoyl-[acp] + H2O (R04535, EC 4.2.1.59). Catalysed by 3-hydroxyacyl-[acyl-carrier-protein] dehydratase: B2904_orf2158.
16) trans-Dec-2-enoyl-[acp] <=> Decanoyl-[acp]. Decanoyl-[acp] + NAD+ <=> trans-Dec-2-enoyl-[acp] + NADH + H+ (R04961, EC 1.3.1.9). Catalysed by enoyl-[acyl-carrier protein] reductase / trans-2-enoyl-CoA reductase (NAD+): B2904_orf534.
17) Decanoyl-[acp] + Malonyl-[acyl-carrier protein] => 3-Oxododecanoyl-[acp]. Decanoyl-[acp] + Malonyl-[acyl-carrier protein] <=> 3-Oxododecanoyl-[acp] + CO2 + Acyl-carrier protein (R04963, EC 2.3.1.179). Catalysed by 3-oxoacyl-[acyl-carrier-protein] synthase II: B2904_orf840.
18) 3-Oxododecanoyl-[acp] <=> (3R)-3-Hydroxydodecanoyl-[acyl-carrier protein]. (3R)-3-Hydroxydodecanoyl-[acyl-carrier protein] + NADP+ <=> 3-Oxododecanoyl-[acp] + NADPH + H+ (R04964, EC 1.1.1.100). Catalysed by 3-oxoacyl-[acyl-carrier protein] reductase: B2904_orf838.
19) (3R)-3-Hydroxydodecanoyl-[acyl-carrier protein] <=> trans-Dodec-2-enoyl-[acp]. (3R)-3-Hydroxydodecanoyl-[acyl-carrier protein] <=> trans-Dodec-2-enoyl-[acp] + H2O (R04965, EC 4.2.1.59). Catalysed by 3-hydroxyacyl-[acyl-carrier-protein] dehydratase: B2904_orf2158.
20) trans-Dodec-2-enoyl-[acp] <=> Dodecanoyl-[acyl-carrier protein]. Dodecanoyl-[acyl-carrier protein] + NAD+ <=> trans-Dodec-2-enoyl-[acp] + NADH + H+ (R04724, EC 1.3.1.9). Catalysed by enoyl-[acyl-carrier protein] reductase / trans-2-enoyl-CoA reductase (NAD+): B2904_orf534.
21) Dodecanoyl-[acyl-carrier protein] + Malonyl-[acyl-carrier protein] => 3-Oxotetradecanoyl-[acp]. Dodecanoyl-[acyl-carrier protein] + Malonyl-[acyl-carrier protein] <=> 3-Oxotetradecanoyl-[acp] + CO2 + Acyl-carrier protein (R04726, EC 2.3.1.179). Catalysed by 3-oxoacyl-[acyl-carrier-protein] synthase II: B2904_orf840.
22) 3-Oxotetradecanoyl-[acp] <=> (3R)-3-Hydroxytetradecanoyl-[acyl-carrier protein]. (3R)-3-Hydroxytetradecanoyl-[acyl-carrier protein] + NADP+ <=> 3-Oxotetradecanoyl-[acp] + NADPH + H+ (R04566, EC 1.1.1.100). Catalysed by 3-oxoacyl-[acyl-carrier protein] reductase: B2904_orf838.
23) (3R)-3-Hydroxytetradecanoyl-[acyl-carrier protein] <=> trans-Tetradec-2-enoyl-[acp]. (3R)-3-Hydroxytetradecanoyl-[acyl-carrier protein] <=> trans-Tetradec-2-enoyl-[acp] + H2O (R04568, EC 4.2.1.59). Catalysed by 3-hydroxyacyl-[acyl-carrier-protein] dehydratase: B2904_orf2158.
24) trans-Tetradec-2-enoyl-[acp] <=> Tetradecanoyl-[acp]. Tetradecanoyl-[acp] + NAD+ <=> trans-Tetradec-2-enoyl-[acp] + NADH + H+ (R04966, EC 1.3.1.9). Catalysed by enoyl-[acyl-carrier protein] reductase / trans-2-enoyl-CoA reductase (NAD+): B2904_orf534.
25) Tetradecanoyl-[acp] + Malonyl-[acyl-carrier protein] => 3-Oxohexadecanoyl-[acp]. Tetradecanoyl-[acp] + Malonyl-[acyl-carrier protein] <=> 3-Oxohexadecanoyl-[acp] + CO2 + Acyl-carrier protein (R04968, EC 2.3.1.179). Catalysed by 3-oxoacyl-[acyl-carrier-protein] synthase II: B2904_orf840.
26) 3-Oxohexadecanoyl-[acp] <=> (3R)-3-Hydroxypalmitoyl-[acyl-carrier protein]. (3R)-3-Hydroxypalmitoyl-[acyl-carrier protein] + NADP+ <=> 3-Oxohexadecanoyl-[acp] + NADPH + H+ (R04543, EC 1.1.1.100). Catalysed by 3-oxoacyl-[acyl-carrier protein] reductase: B2904_orf838.
27) (3R)-3-Hydroxypalmitoyl-[acyl-carrier protein] <=> trans-Hexadec-2-enoyl-[acp]. (3R)-3-Hydroxypalmitoyl-[acyl-carrier protein] <=> trans-Hexadec-2-enoyl-[acp] + H2O (R04544, EC 4.2.1.59). Catalysed by 3-hydroxyacyl-[acyl-carrier-protein] dehydratase: B2904_orf2158.
28) trans-Hexadec-2-enoyl-[acp] <=> Hexadecanoyl-[acp]. Hexadecanoyl-[acp] + NAD+ <=> trans-Hexadec-2-enoyl-[acp] + NADH + H+ (R04969, EC 1.3.1.9). Catalysed by enoyl-[acyl-carrier protein] reductase / trans-2-enoyl-CoA reductase (NAD+): B2904_orf534.

[Fatty acid biosynthesis, initiation (module M00082, partly present)]
1) Acetyl-CoA <=> Malonyl-CoA. Reaction R00742. No gene is listed for this step.
2) Malonyl-CoA => Malonyl-[acyl-carrier protein]. Malonyl-CoA + Acyl-carrier protein <=> CoA + Malonyl-[acyl-carrier protein] (R01626, EC 2.3.1.39). Catalysed by [acyl-carrier-protein] S-malonyltransferase: B2904_orf2586.
3) From the substrate of step 1: Acetyl-CoA => Acetyl-[acyl-carrier protein]. Reaction R01624. No gene is listed for this step.
4) Acetyl-[acyl-carrier protein] + Malonyl-[acyl-carrier protein] => Acetoacetyl-[acp]. Reaction R04355 (B2904_orf840), as in step 1 of module M00083.
  Alternative to steps 3-4: Acetyl-CoA + Malonyl-[acyl-carrier protein] => Acetoacetyl-[acp]. Acetyl-CoA + Malonyl-[acyl-carrier protein] <=> Acetoacetyl-[acp] + CoA + CO2 (R10707, EC 2.3.1.180). Catalysed by 3-oxoacyl-[acyl-carrier-protein] synthase III: fabH (B2904_orf106), B2904_orf1903, B2904_orf2430.

[Further reactions]
  Hexadecanoic acid => Palmitoyl-CoA. ATP + Hexadecanoic acid + CoA <=> AMP + Palmitoyl-CoA + Diphosphate (R01280, EC 6.2.1.3). Catalysed by long-chain-fatty-acid---CoA ligase: B2904_orf1790, B2904_orf479.
  Acyl-[acyl-carrier protein] + Malonyl-[acyl-carrier protein] => 3-Oxoacyl-[acyl-carrier protein]. Acyl-[acyl-carrier protein] + Malonyl-[acyl-carrier protein] <=> 3-Oxoacyl-[acyl-carrier protein] + CO2 + Acyl-carrier protein (R02768, EC 2.3.1.179). Catalysed by 3-oxoacyl-[acyl-carrier-protein] synthase II: B2904_orf840.
  3-Oxoacyl-[acyl-carrier protein] <=> (3R)-3-Hydroxyacyl-[acyl-carrier protein]. (3R)-3-Hydroxyacyl-[acyl-carrier protein] + NADP+ <=> 3-Oxoacyl-[acyl-carrier protein] + NADPH + H+ (R02767, EC 1.1.1.100). Catalysed by 3-oxoacyl-[acyl-carrier protein] reductase: B2904_orf838.
  (3R)-3-Hydroxyacyl-[acyl-carrier protein] <=> trans-2,3-Dehydroacyl-[acyl-carrier protein]. (3R)-3-Hydroxyacyl-[acyl-carrier protein] <=> trans-2,3-Dehydroacyl-[acyl-carrier protein] + H2O (R10208, EC 4.2.1.59). Catalysed by 3-hydroxyacyl-[acyl-carrier-protein] dehydratase: B2904_orf2158.
  trans-2,3-Dehydroacyl-[acyl-carrier protein] <=> Acyl-[acyl-carrier protein]. Acyl-[acyl-carrier protein] + NAD+ <=> trans-2,3-Dehydroacyl-[acyl-carrier protein] + NADH + H+ (R01403, EC 1.3.1.9). Catalysed by enoyl-[acyl-carrier protein] reductase / trans-2-enoyl-CoA reductase (NAD+): B2904_orf534.
  Hexadecanoyl-[acp] + Malonyl-[acyl-carrier protein] => 3-Oxostearoyl-[acp]. Hexadecanoyl-[acp] + Malonyl-[acyl-carrier protein] <=> 3-Oxostearoyl-[acp] + Acyl-carrier protein + CO2 (R07762, EC 2.3.1.179). Catalysed by 3-oxoacyl-[acyl-carrier-protein] synthase II: B2904_orf840.
  3-Oxostearoyl-[acp] <=> (3R)-3-Hydroxyoctadecanoyl-[acyl-carrier protein]. 3-Oxostearoyl-[acp] + NADPH + H+ <=> (3R)-3-Hydroxyoctadecanoyl-[acyl-carrier protein] + NADP+ (R07763, EC 1.1.1.100). Catalysed by 3-oxoacyl-[acyl-carrier protein] reductase: B2904_orf838.
  (3R)-3-Hydroxyoctadecanoyl-[acyl-carrier protein] <=> (2E)-Octadecenoyl-[acp]. (3R)-3-Hydroxyoctadecanoyl-[acyl-carrier protein] <=> (2E)-Octadecenoyl-[acp] + H2O (R07764, EC 2.3.1.-, 4.2.1.-). Catalysed by 3-hydroxyacyl-[acyl-carrier-protein] dehydratase: B2904_orf2158.
  Long-chain fatty acid => Long-chain acyl-CoA. ATP + Long-chain fatty acid + CoA <=> AMP + Diphosphate + Long-chain acyl-CoA (R00390, EC 6.2.1.3). Catalysed by long-chain-fatty-acid---CoA ligase: B2904_orf1790, B2904_orf479.

[Other genes on the map]
  B2904_orf839: acyl-carrier protein [K02078]

[Modules complete in this genome]
  beta-Oxidation, acyl-CoA synthesis (M00086)
  Fatty acid biosynthesis, elongation (M00083)
